L-arginine biosynthesis II (acetyl cycle) in Phenylobacterium zucineum
Subsystem of Phenylobacterium-zucineum (paromita98/RECONSTRUCTION-OF-GENOME-SCALE-METABOLIC-MODEL), a genome-scale metabolic model of Phenylobacterium zucineum. It holds 10 reactions and 7 genes.

reaction | equation | compartment | EC | gene rule | PMID
hydrogen-carbonate:L-glutamine amido-ligase (ADP-forming, carbamate-phosphorylating) | H2O + 2 ATP + L-Glutamine + H2CO3 -> 2 H+ + 2 ADP + Phosphate + L-Glutamate + Carbamoylphosphate | cytosol | 6.3.5.5, 2.7.2.9 | NC_011144_1_2967479_2966340 and NC_011144_1_2974648_2977842 | -
Acetyl-CoA:L-glutamate N-acetyltransferase | L-Glutamate + Acetyl-CoA -> H+ + CoA + N-Acetyl-L-glutamate | cytosol | 2.3.1.1 | NC_011144_1_841663_842886 | -
ATP:N-acetyl-L-glutamate 5-phosphotransferase | ATP + N-Acetyl-L-glutamate <-> ADP + n-acetylglutamyl-phosphate | cytosol | 2.7.2.8 | NC_011144_1_389732_388836 | -
N-acetyl-L-glutamate-5-semialdehyde:NADP+ 5-oxidoreductase (phosphrylating) | Phosphate + NADP + 2-Acetamido-5-oxopentanoate <-> H+ + NADPH + n-acetylglutamyl-phosphate | cytosol | 1.2.1.38 | - | -
N2-Acetyl-L-ornithine:L-glutamate N-acetyltransferase | L-Glutamate + N-Acetylornithine -> N-Acetyl-L-glutamate + Ornithine | cytosol | 2.3.1.35 | NC_011144_1_841663_842886 | -
Carbamoyl-phosphate:L-ornithine carbamoyltransferase | Carbamoylphosphate + Ornithine -> H+ + Phosphate + Citrulline | cytosol | 2.1.3.3 | - | -
L-Citrulline:L-aspartate ligase (AMP-forming) | ATP + Citrulline + L-Aspartate -> 2 H+ + AMP + PPi + L-Argininosuccinate | cytosol | 6.3.4.5 | NC_011144_1_39864_38653 | -
2-(Nomega-L-arginino)succinate arginine-lyase (fumarate-forming) | L-Argininosuccinate <-> Fumarate + L-Arginine | cytosol | 4.3.2.1 | NC_011144_1_685550_684162 | -
N2-Acetyl-L-ornithine:2-oxoglutarate aminotransferase | 2-Oxoglutarate + N-Acetylornithine <-> L-Glutamate + 2-Acetamido-5-oxopentanoate | cytosol | 2.6.1.11, 2.6.1.69 | NC_011144_1_3362538_3361387 | -
rxn07456 | NH3 + 2 ATP + H2CO3 -> 2 H+ + 2 ADP + Phosphate + Carbamoylphosphate | cytosol | 6.3.5.5, 2.7.2.9 | NC_011144_1_2967479_2966340 and NC_011144_1_2974648_2977842 | -

Genes: NC_011144_1_841663_842886, NC_011144_1_2967479_2966340, NC_011144_1_2974648_2977842, NC_011144_1_685550_684162, NC_011144_1_39864_38653, NC_011144_1_3362538_3361387, NC_011144_1_389732_388836